Porphyrin and chlorophyll metabolism in Ruminococcus sp. UBA6407
Subsystem of 1947433.0 (lanl/friendlyNets), a genome-scale metabolic model of Ruminococcus sp. UBA6407. It holds 24 reactions and 15 genes.
The model file names no subsystems; reactions are grouped by the subsystem or pathway that their identifiers have in BiGG, VMH, KEGG or MetaCyc, so a group may be only a fragment of its pathway.

1. cobalt-precorrin-4 methyltransferase, EC 2.1.1.133
   S-Adenosyl-L-methionine + Cobalt-precorrin 4 ⇌ S-Adenosyl-homocysteine + Cobalt-precorrin 5 + H+  (cytosol)
   Genes: MCR5729902.1

2. S-adenosyl-L-methionine:cobalt-precorrin-5B (C1)-methyltransferase, EC 2.1.1.195
   S-Adenosyl-L-methionine + Cobalt-precorrin 5B ⇌ Cobalt-precorrin 6 + S-Adenosyl-homocysteine + H+  (cytosol)
   Genes: MCR5729901.1

3. cobalt-precorrin 5A acylhydrolase, EC 3.7.1.12
   H2O + Cobalt-precorrin 5 ⇌ Cobalt-precorrin 5B + Acetaldehyde  (cytosol)
   Genes: MCR5729903.1

4. ATP:cob(I)yrinic acid-a,c-diamide Cobeta-adenosyltransferase, EC 2.5.1.17
   Cob(I)yrinate diamide + ATP + H+ → Triphosphate + Adenosyl cobyrinate diamide  (cytosol)
   Genes: MCR5729216.1

5. L-Glutamate:tRNA(Glu) ligase (AMP-forming), EC 6.1.1.17, 6.1.1.24
   tRNA-Glu + ATP + L-Glutamate → L-Glutamyl-tRNA-Glu + PPi + AMP + H+  (cytosol)
   Genes: MCR5729561.1

6. L-threonine-O-3-phosphate carboxy-lyase, EC 4.1.1.81
   L-Threonine phosphate + H+ → CO2 + (R)-1-Aminopropan-2-yl phosphate  (cytosol)
   Genes: MCR5729215.1

7. adenosylcobyric acid:(R)-1-aminopropan-2-yl phosphate ligase, EC 6.3.1.10
   (R)-1-Aminopropan-2-yl phosphate + Adenosylcobyric acid + ATP → Adenosyl cobinamide phosphate + ADP + Phosphate + H+  (cytosol)
   Genes: MCR5729214.1

8. Adenosyl cobinamide phosphate guanyltransferase, EC 2.7.7.62
   GTP + Adenosyl cobinamide phosphate → Adenosylcobinamide-GDP + PPi + H+  (cytosol)
   Genes: MCR5729210.1

9. Adenosylcobalamin 5'-phosphate synthase, EC 2.7.8.26
   alpha-Ribazole + Adenosylcobinamide-GDP ⇌ Calomide + H+ + GMP  (cytosol)
   Genes: MCR5729211.1

10. ATP:cobinamide Cobeta-adenosyltransferase, EC 2.5.1.17
   Cobinamide + ATP + H+ → Triphosphate + Adenosyl cobinamide  (cytosol)
   Genes: MCR5729216.1

11. Adenosyl cobinamide kinase, EC 2.7.1.156
   Adenosyl cobinamide + ATP → ADP + H+ + Adenosyl cobinamide phosphate  (cytosol)
   Genes: MCR5729210.1

12. rxn04413, EC 2.7.1.156
   GTP + Adenosyl cobinamide → GDP + H+ + Adenosyl cobinamide phosphate  (cytosol)
   Genes: MCR5729210.1

13. ATP:cob(I)alamin Co-beta-adenosyltransferase, EC 2.5.1.17
   ATP + Cbl → Calomide + Triphosphate  (cytosol)
   Genes: MCR5729216.1

14. Nicotinate-nucleotide:dimethylbenzimidazole phospho-D-ribosyltransferase, EC 2.4.2.21
   Dimethylbenzimidazole + Nicotinate ribonucleotide ⇌ H+ + Niacin + alpha-Ribazole 5'-phosphate  (cytosol)
   Genes: MCR5729209.1 or MCR5729465.1

15. alpha-ribazole 5-phosphate phosphatase, EC 3.1.3.73
   alpha-Ribazole 5'-phosphate + H2O → alpha-Ribazole + Phosphate  (cytosol)
   Genes: MCR5729296.1 or MCR5729213.1

16. adenosylcobyric acid:(R)-1-aminopropan-2-ol ligase (ADP-forming), EC 6.3.1.10
   1-Aminopropan-2-ol + ATP + Adenosylcobyric acid → ADP + Phosphate + H+ + Adenosyl cobinamide  (cytosol)
   Genes: MCR5729214.1

17. 5-aminolevulinate hydro-lyase (adding 5-aminolevulinate and cyclizing; porphobilinogen-forming), EC 4.2.1.24
   2 5-Aminolevulinate → 2 H2O + H+ + Porphobilinogen  (cytosol)

18. porphobilinogen:(4-[2-carboxyethyl]-3-[carboxymethyl]pyrrol-2-yl)methyltransferase (hydrolysing), EC 2.5.1.61, 4.3.1.8
   4 Porphobilinogen + H2O → Hydroxymethylbilane + 4 NH3  (cytosol)

19. Hydroxymethylbilane hydro-lyase(cyclizing), EC 4.2.1.75
   Hydroxymethylbilane → UroporphyrinogenIII + H2O  (cytosol)

20. S-Adenosyl-L-methionine:uroporphyrin-III C-methyltransferase, EC 2.1.1.107
   2 S-Adenosyl-L-methionine + UroporphyrinogenIII → 2 S-Adenosyl-homocysteine + H+ + Precorrin 2  (cytosol)

21. S-Adenosyl-L-methionine:uroporphyrin-III C-methyltransferase, EC 1.3.1.76
   Precorrin 2 + NAD → NADH + 2 H+ + Sirohydrochlorin  (cytosol)

22. sirohydrochlorin cobalt-lyase, EC 4.99.1.3
   Co2+ + Sirohydrochlorin ⇌ Cobalt-precorrin 2 + 2 H+  (cytosol)
   Genes: MCR5730647.1 or MCR5730648.1

23. S-Adenosyl-L-methionine:uroporphyrin-III C-methyltransferase, EC 4.99.1.4
   Sirohydrochlorin + Fe2+ → 2 H+ + Siroheme  (cytosol)

24. 7(1)-hydroxychlorophyll-a:NAD+ oxidoreductase, EC 1.1.1.294
   NAD + 7(1)-Hydroxychlorophyll a → NADH + H+ + Chlorophyll b  (cytosol)

Genes: MCR5729902.1, MCR5729214.1, MCR5729216.1, MCR5729561.1, MCR5729215.1, MCR5729210.1, MCR5729903.1, MCR5730647.1, MCR5730648.1, MCR5729901.1, MCR5729296.1, MCR5729213.1, MCR5729211.1, MCR5729209.1, MCR5729465.1